AGORA 1.03 Peptoniphilus lacrimalis DSM 7455: NAD metabolism
Organism: Peptoniphilus lacrimalis DSM 7455
19 reactions and 12 genes.

1. L-aspartate oxidase (ASPO1), EC 1.4.3.16, 1.4.3.2
   L-aspartate(1-) + H2O + O2 => Hydrogen peroxide + Ammonium + Oxaloacetate  (cytosol)
   Genes: g.29655.CDS.507

2. L-aspartate oxidase (ASPO5), EC 1.5.99
   L-aspartate(1-) + Fumarate => H+ + Iminoaspartate + Succinate  (cytosol)

3. quinolinate synthase (QULNS), EC 2.5.1.72
   Dihydroxyacetone phosphate + Iminoaspartate => 2 H2O + phosphate + quinolinate(2-)  (cytosol)
   Genes: 1122949.3.peg.596

4. Nicotinate-Nucleotide Diphosphorylase (Carboxylating) (NNDPR), EC 2.4.2.19
   2 H+ + 5-Phospho-alpha-D-ribose 1-diphosphate + quinolinate(2-) => CO2 + Nicotinate D-ribonucleotide + Diphosphate  (cytosol)
   Genes: 1122949.3.peg.598

5. Nicotinate-Nucleotide Adenylyltransferase (NNATr), EC 2.7.7.1, 2.7.7.18
   ATP + H+ + Nicotinate D-ribonucleotide => Deamino-NAD+ + Diphosphate  (cytosol)
   Genes: 1122949.3.peg.181

6. NAD synthase (nh3) (NADS1), EC 6.3.1.5, 6.3.5.1
   ATP + Deamino-NAD+ + Ammonium => AMP + H+ + NAD+ + Diphosphate  (cytosol)
   Genes: 1122949.3.peg.348

7. NAD Synthase (Glutamine-Hydrolysing) (NADS2), EC 6.3.5.1
   ATP + Deamino-NAD+ + L-glutamine + H2O => AMP + L-glutamate(1-) + H+ + NAD+ + Diphosphate  (cytosol)

8. Nicotinate-nucleotide dimethylbenzimidazole phosphoribosyltransferase (NNDMBRT), EC 2.4.2.21
   5,6-Dimethylbenzimidazole + Nicotinate D-ribonucleotide => N1-(5-Phospho-alpha-D-ribosyl)-5,6-dimethylbenzimidazole + H+ + Nicotinate  (cytosol)
   Genes: unknown gene

9. NAPRTase (NAPRT), EC 2.4.2.11
   H+ + Nicotinate + 5-Phospho-alpha-D-ribose 1-diphosphate => Nicotinate D-ribonucleotide + Diphosphate  (cytosol)
   Genes: g.29655.CDS.1276

10. nucleotide phosphatase (NP1_r), EC 2.4.2.1
   H+ + Nicotinate + alpha-D-Ribose 1-phosphate <=> Nicotinate D-ribonucleoside + phosphate  (cytosol)
   Genes: g.29655.CDS.1672

11. L-aspartate oxidase (ASPO6), EC 1.4.3.16
   L-aspartate(1-) + O2 => Hydrogen peroxide + H+ + Iminoaspartate  (cytosol)
   Genes: g.29655.CDS.507

12. L-aspartate oxidase (ASPO7)
   L-aspartate(1-) + FMN => Reduced FMN + H+ + Iminoaspartate  (cytosol)
   Genes: 1122949.3.peg.597

13. NAD Kinase (NADK), EC 2.7.1.23
   ATP + NAD+ => ADP + H+ + NADP+  (cytosol)
   Genes: g.29655.CDS.80

14. NAD kinase (dTTP) (NADK2), EC 2.7.1.23
   dTTP + NAD+ => dTDP + H+ + NADP+  (cytosol)
   Genes: g.29655.CDS.80

15. NAD Nucleosidase (NADN), EC 3.2.2.5, 3.2.2.6, 3.5.1.-
   H2O + NAD+ => ADPribose + H+ + Nicotinamide  (cytosol)

16. nicotinamidase (NNAM), EC 3.5.1.19
   H2O + Nicotinamide => Nicotinate + Ammonium  (cytosol)
   Genes: g.29655.CDS.1537

17. Purine-Nucleoside Phosphorylase (PNP), EC 2.4.2, 2.4.2.1
   phosphate + N-Ribosylnicotinamide <=> H+ + Nicotinamide + alpha-D-Ribose 1-phosphate  (cytosol)
   Genes: g.29655.CDS.1672

18. nicotinamide-nucleotide adenylyltransferase (NMNAT), EC 2.7.7.1, 2.7.7.18
   ATP + H+ + NMN => NAD+ + Diphosphate  (cytosol)
   Genes: g.29655.CDS.669

19. NMN phosphatase (NMNPH)
   ADP + H+ + NMN => ATP + N-Ribosylnicotinamide  (cytosol)
   Genes: g.29655.CDS.1474